# Ubiquinone and other terpenoid-quinone biosynthesis - Rhizobium sp. ACO-34A
KEGG pathway rhia00130
Organism: Rhizobium sp. ACO-34A (Prokaryotes > Bacteria > Alphaproteobacteria > Rhizobium)
Derived from the reference map by orthology, which does not show that the pathway is active here.
Only part of this genome's gene assignments is listed here.
Class: Metabolism > Metabolism of cofactors and vitamins

[Reactions]
* 2-Polyprenyl-6-hydroxyphenol => 2-Polyprenyl-6-methoxyphenol. 2-Polyprenyl-6-hydroxyphenol + S-Adenosyl-L-methionine <=> 2-Polyprenyl-6-methoxyphenol + S-Adenosyl-L-homocysteine (R08769, EC 2.1.1.222). Catalysed by 2-polyprenyl-6-hydroxyphenyl methylase / 3-demethylubiquinone-9 3-methyltransferase: ACO34A_20480.
* 3-Demethylubiquinol => Ubiquinol. S-Adenosyl-L-methionine + 3-Demethylubiquinol <=> S-Adenosyl-L-homocysteine + Ubiquinol (R12657, EC 2.1.1.64). Catalysed by 2-polyprenyl-6-hydroxyphenyl methylase / 3-demethylubiquinone-9 3-methyltransferase: ACO34A_20480.
